Inositol phosphate metabolism - Lysobacter antibioticus 76
KEGG pathway lab00562
Organism: Lysobacter antibioticus 76 (Prokaryotes > Bacteria > other Gammaproteobacteria > Lysobacter)
The steps and any description are KEGG's general ones. This genome's genes are matched to them by orthology.
Class: Metabolism > Carbohydrate metabolism

## Reactions
* 1D-myo-Inositol 3-phosphate => myo-Inositol. 1D-myo-Inositol 3-phosphate + H2O <=> myo-Inositol + Orthophosphate (R01187, EC 3.1.3.25). Catalysed by myo-inositol-1(or 4)-monophosphatase: LA76x_1810.
* 1-Phosphatidyl-D-myo-inositol => Inositol 1-phosphate. 1-Phosphatidyl-D-myo-inositol + H2O <=> Inositol 1-phosphate + 1,2-Diacyl-sn-glycerol (R03332, EC 3.1.4.3). Catalysed by phospholipase C: LA76x_3208, LA76x_3641.
* Inositol 1-phosphate => myo-Inositol. Inositol 1-phosphate + H2O <=> myo-Inositol + Orthophosphate (R01185, EC 3.1.3.25). Catalysed by myo-inositol-1(or 4)-monophosphatase: LA76x_1810.
* 3-Oxopropanoate => Acetyl-CoA. 3-Oxopropanoate + CoA + NAD+ <=> Acetyl-CoA + CO2 + NADH + H+ (R00705, EC 1.2.1.18, 1.2.1.27). Catalysed by malonate-semialdehyde dehydrogenase (acetylating) / methylmalonate-semialdehyde dehydrogenase: mmsA (LA76x_3376).
* 3-Oxopropanoate => Acetyl-CoA. 3-Oxopropanoate + CoA + NADP+ <=> Acetyl-CoA + CO2 + NADPH + H+ (R00706, EC 1.2.1.18). Catalysed by malonate-semialdehyde dehydrogenase (acetylating) / methylmalonate-semialdehyde dehydrogenase: mmsA.
* Glycerone phosphate => D-Glyceraldehyde 3-phosphate. D-Glyceraldehyde 3-phosphate <=> Glycerone phosphate (R01015, EC 5.3.1.1). Catalysed by triosephosphate isomerase (TIM): tpiA (LA76x_2989).
* myo-Inositol 4-phosphate => myo-Inositol. myo-Inositol 4-phosphate + H2O <=> myo-Inositol + Orthophosphate (R01186, EC 3.1.3.25). Catalysed by myo-inositol-1(or 4)-monophosphatase: LA76x_1810.
* Phytic acid => D-myo-Inositol 1,2,4,5,6-pentakisphosphate. Phytic acid + H2O <=> D-myo-Inositol 1,2,4,5,6-pentakisphosphate + Orthophosphate (R03371, EC 3.1.3.8). Catalysed by 3-phytase: LA76x_1503.
